Folate biosynthesis in an organism or community that the file does not name
Subsystem of SRR9220558.asm1 (Gibbons-Lab/2021_microbiome_course_data), a genome-scale metabolic model of an organism or community that the file does not name. It holds 5 reactions and 6 genes.
The model file names no subsystems; reactions are grouped by the subsystem or pathway that their identifiers have in BiGG, VMH, KEGG or MetaCyc, so a group may be only a fragment of its pathway.

- Folate + H+ + NADH → 7,8-Dihydrofolate + NAD+ in the cytosol. Dihydrofolate:NAD+ oxidoreductase (EC 1.5.1.3), encoded by k141_145_174 or k141_240_149.
- Dihydroneopterin → 2 Amino 4 hydroxy 6 hydroxymethyl 7 8 dihydropteridine + Glycolaldehyde in the cytosol. Dihydroneopterin aldolase, encoded by k141_150_48 or k141_240_59.
- 2 Amino 4 hydroxy 6 hydroxymethyl 7 8 dihydropteridine + 4-Aminobenzoate → Dihydropteroate + H2O in the cytosol. Dihydropteroate synthase, encoded by k141_150_160 or k141_167_6.
- Folate + 2 H+ + 2 NADH → 2 NAD+ + 5,6,7,8-Tetrahydrofolate in the cytosol. 5,6,7,8-Tetrahydrofolate:NAD+ oxidoreductase (EC 1.5.1.3), encoded by k141_145_174 or k141_240_149.
- Folate + 2 H+ + 2 NADPH → 2 NADP+ + 5,6,7,8-Tetrahydrofolate in the cytosol. 5,6,7,8-Tetrahydrofolate:NADP+ oxidoreductase (EC 1.5.1.3), encoded by k141_145_174 or k141_240_149.

Genes: k141_145_174, k141_240_149, k141_150_48, k141_240_59, k141_150_160, k141_167_6